One subsystem of Lachnobacterium_bovis_NK4B19_[LacbovNK4B19_FD]-draft (thh32/MiMiC2), a genome-scale metabolic model of Lachnobacterium bovis NK4B19: 3 reactions and 12 genes.

1. ATP phosphohydrolase (protein-secreting), EC 7.5.2.1, 3.6.3.19
   H2O + ATP -> Phosphate + H+ + ADP  (cytosol)
   Genes: ((scaffold00011_22909_21410 or scaffold00015_16764_16075) and (scaffold00011_20475_19108 or scaffold00015_15092_13731) and scaffold00022_34498_33479) or scaffold00007_66400_64922 or scaffold00007_16302_17348 or scaffold00016_30351_31442 or scaffold00022_35495_34518 or scaffold00031_4001_5689 or scaffold00031_18680_17265 or scaffold00043_2219_3766
   KEGG R00086; MetaNetX MNXR96131

2. ABC-type manganese permease complex, EC 7.3.2.5, 3.6.3.29, 3.6.3.35
   H2O [cytosol] + ATP [cytosol] + Mn2+ [extracellular space] -> Phosphate [cytosol] + H+ [cytosol] + ADP [cytosol] + Mn2+ [cytosol]
   Genes: scaffold00007_16302_17348

3. ATP phosphohydrolase (molybdate-importing), EC 7.3.2.5, 3.6.3.29, 3.6.3.35
   H2O [cytosol] + ATP [cytosol] + Molybdate [extracellular space] -> Phosphate [cytosol] + H+ [cytosol] + ADP [cytosol] + Molybdate [cytosol]
   Genes: scaffold00007_16302_17348
   MetaNetX MNXR101689

Genes: scaffold00011_22909_21410, scaffold00015_16764_16075, scaffold00011_20475_19108, scaffold00015_15092_13731, scaffold00022_34498_33479, scaffold00007_66400_64922, scaffold00007_16302_17348, scaffold00016_30351_31442, scaffold00022_35495_34518, scaffold00031_4001_5689, scaffold00031_18680_17265, scaffold00043_2219_3766

Subsystem: molybdenum cofactor biosynthesis